A KEGG organism pathway
Organism: Geobacillus sp. LC300 (Prokaryotes > Bacteria > Bacilli > Geobacillus)
Genes are placed on KEGG's reference pathway by orthology. The organism may not use every step.
Only part of this genome's gene assignments is listed here.

[Reaction sequence 1]
1) Acetyl-[acyl-carrier protein] + Malonyl-[acyl-carrier protein] => Acetoacetyl-[acp]. Acetyl-[acyl-carrier protein] + Malonyl-[acyl-carrier protein] <=> Acetoacetyl-[acp] + CO2 + Acyl-carrier protein (R04355, EC 2.3.1.179). Catalysed by 3-oxoacyl-[acyl-carrier-protein] synthase II: IB49_14345.
2) Acetoacetyl-[acp] => (3R)-3-Hydroxybutanoyl-[acyl-carrier protein]. (3R)-3-Hydroxybutanoyl-[acyl-carrier protein] + NADP+ <=> Acetoacetyl-[acp] + NADPH + H+ (R04533, EC 1.1.1.100). Catalysed by 3-oxoacyl-[acyl-carrier protein] reductase: IB49_00240, fabG (IB49_05650), IB49_05745, IB49_15405, IB49_16180.
3) (3R)-3-Hydroxybutanoyl-[acyl-carrier protein] => But-2-enoyl-[acyl-carrier protein]. (3R)-3-Hydroxybutanoyl-[acyl-carrier protein] <=> But-2-enoyl-[acyl-carrier protein] + H2O (R04428, EC 4.2.1.59). Catalysed by 3-hydroxyacyl-[acyl-carrier-protein] dehydratase: IB49_09195.
4) But-2-enoyl-[acyl-carrier protein] => Butyryl-[acp]. Butyryl-[acp] + NAD+ <=> But-2-enoyl-[acyl-carrier protein] + NADH + H+ (R04429, EC 1.3.1.9). Catalysed by enoyl-[acyl-carrier protein] reductase I: IB49_14495. Alternatively: Butyryl-[acp] + NADP+ <=> But-2-enoyl-[acyl-carrier protein] + NADPH + H+ (R04430, EC 1.3.1.10, 1.3.1.104). Catalysed by enoyl-[acyl-carrier protein] reductase I: IB49_14495; enoyl-[acyl-carrier protein] reductase III: IB49_12935.
5) Butyryl-[acp] + Malonyl-[acyl-carrier protein] => 3-Oxohexanoyl-[acp]. Butyryl-[acp] + Malonyl-[acyl-carrier protein] <=> 3-Oxohexanoyl-[acp] + CO2 + Acyl-carrier protein (R04952, EC 2.3.1.179). Catalysed by 3-oxoacyl-[acyl-carrier-protein] synthase II: IB49_14345.
6) 3-Oxohexanoyl-[acp] => (3R)-3-Hydroxyhexanoyl-[acyl-carrier protein]. (3R)-3-Hydroxyhexanoyl-[acyl-carrier protein] + NADP+ <=> 3-Oxohexanoyl-[acp] + NADPH + H+ (R04953, EC 1.1.1.100). Catalysed by 3-oxoacyl-[acyl-carrier protein] reductase: IB49_00240, fabG, IB49_05745, IB49_15405, IB49_16180.
7) (3R)-3-Hydroxyhexanoyl-[acyl-carrier protein] => trans-Hex-2-enoyl-[acp]. (3R)-3-Hydroxyhexanoyl-[acyl-carrier protein] <=> trans-Hex-2-enoyl-[acp] + H2O (R04954, EC 4.2.1.59). Catalysed by 3-hydroxyacyl-[acyl-carrier-protein] dehydratase: IB49_09195.
8) trans-Hex-2-enoyl-[acp] => Hexanoyl-[acp]. Hexanoyl-[acp] + NAD+ <=> trans-Hex-2-enoyl-[acp] + NADH + H+ (R04955, EC 1.3.1.9). Catalysed by enoyl-[acyl-carrier protein] reductase I: IB49_14495. Alternatively: Hexanoyl-[acp] + NADP+ <=> trans-Hex-2-enoyl-[acp] + NADPH + H+ (R04956, EC 1.3.1.10, 1.3.1.104). Catalysed by enoyl-[acyl-carrier protein] reductase I: IB49_14495; enoyl-[acyl-carrier protein] reductase III: IB49_12935.
9) Hexanoyl-[acp] + Malonyl-[acyl-carrier protein] => 3-Oxooctanoyl-[acp]. Hexanoyl-[acp] + Malonyl-[acyl-carrier protein] <=> 3-Oxooctanoyl-[acp] + CO2 + Acyl-carrier protein (R04957, EC 2.3.1.179). Catalysed by 3-oxoacyl-[acyl-carrier-protein] synthase II: IB49_14345.
10) 3-Oxooctanoyl-[acp] => (3R)-3-Hydroxyoctanoyl-[acyl-carrier protein]. (3R)-3-Hydroxyoctanoyl-[acyl-carrier protein] + NADP+ <=> 3-Oxooctanoyl-[acp] + NADPH + H+ (R04536, EC 1.1.1.100). Catalysed by 3-oxoacyl-[acyl-carrier protein] reductase: IB49_00240, fabG, IB49_05745, IB49_15405, IB49_16180.
11) (3R)-3-Hydroxyoctanoyl-[acyl-carrier protein] => trans-Oct-2-enoyl-[acp]. (3R)-3-Hydroxyoctanoyl-[acyl-carrier protein] <=> trans-Oct-2-enoyl-[acp] + H2O (R04537, EC 4.2.1.59). Catalysed by 3-hydroxyacyl-[acyl-carrier-protein] dehydratase: IB49_09195.
12) trans-Oct-2-enoyl-[acp] => Octanoyl-[acp]. Octanoyl-[acp] + NAD+ <=> trans-Oct-2-enoyl-[acp] + NADH + H+ (R04958, EC 1.3.1.9). Catalysed by enoyl-[acyl-carrier protein] reductase I: IB49_14495. Alternatively: Octanoyl-[acp] + NADP+ <=> trans-Oct-2-enoyl-[acp] + NADPH + H+ (R04959, EC 1.3.1.10, 1.3.1.104). Catalysed by enoyl-[acyl-carrier protein] reductase I: IB49_14495; enoyl-[acyl-carrier protein] reductase III: IB49_12935.
13) Octanoyl-[acp] + Malonyl-[acyl-carrier protein] => 3-Oxodecanoyl-[acp]. Octanoyl-[acp] + Malonyl-[acyl-carrier protein] <=> 3-Oxodecanoyl-[acp] + CO2 + Acyl-carrier protein (R04960, EC 2.3.1.179). Catalysed by 3-oxoacyl-[acyl-carrier-protein] synthase II: IB49_14345.
14) 3-Oxodecanoyl-[acp] => (3R)-3-Hydroxydecanoyl-[acyl-carrier protein]. (3R)-3-Hydroxydecanoyl-[acyl-carrier protein] + NADP+ <=> 3-Oxodecanoyl-[acp] + NADPH (R04534, EC 1.1.1.100). Catalysed by 3-oxoacyl-[acyl-carrier protein] reductase: IB49_00240, fabG, IB49_05745, IB49_15405, IB49_16180.
15) (3R)-3-Hydroxydecanoyl-[acyl-carrier protein] => trans-Dec-2-enoyl-[acp]. (3R)-3-Hydroxydecanoyl-[acyl-carrier protein] <=> trans-Dec-2-enoyl-[acp] + H2O (R04535, EC 4.2.1.59). Catalysed by 3-hydroxyacyl-[acyl-carrier-protein] dehydratase: IB49_09195.
16) trans-Dec-2-enoyl-[acp] => Decanoyl-[acp]. Decanoyl-[acp] + NAD+ <=> trans-Dec-2-enoyl-[acp] + NADH + H+ (R04961, EC 1.3.1.9). Catalysed by enoyl-[acyl-carrier protein] reductase I: IB49_14495. Alternatively: Decanoyl-[acp] + NADP+ <=> trans-Dec-2-enoyl-[acp] + NADPH + H+ (R04962, EC 1.3.1.10, 1.3.1.104). Catalysed by enoyl-[acyl-carrier protein] reductase I: IB49_14495; enoyl-[acyl-carrier protein] reductase III: IB49_12935.
17) Decanoyl-[acp] + Malonyl-[acyl-carrier protein] => 3-Oxododecanoyl-[acp]. Decanoyl-[acp] + Malonyl-[acyl-carrier protein] <=> 3-Oxododecanoyl-[acp] + CO2 + Acyl-carrier protein (R04963, EC 2.3.1.179). Catalysed by 3-oxoacyl-[acyl-carrier-protein] synthase II: IB49_14345.
18) 3-Oxododecanoyl-[acp] => (3R)-3-Hydroxydodecanoyl-[acyl-carrier protein]. (3R)-3-Hydroxydodecanoyl-[acyl-carrier protein] + NADP+ <=> 3-Oxododecanoyl-[acp] + NADPH + H+ (R04964, EC 1.1.1.100). Catalysed by 3-oxoacyl-[acyl-carrier protein] reductase: IB49_00240, fabG, IB49_05745, IB49_15405, IB49_16180.
19) (3R)-3-Hydroxydodecanoyl-[acyl-carrier protein] => trans-Dodec-2-enoyl-[acp]. (3R)-3-Hydroxydodecanoyl-[acyl-carrier protein] <=> trans-Dodec-2-enoyl-[acp] + H2O (R04965, EC 4.2.1.59). Catalysed by 3-hydroxyacyl-[acyl-carrier-protein] dehydratase: IB49_09195.
20) trans-Dodec-2-enoyl-[acp] => Dodecanoyl-[acyl-carrier protein]. Dodecanoyl-[acyl-carrier protein] + NAD+ <=> trans-Dodec-2-enoyl-[acp] + NADH + H+ (R04724, EC 1.3.1.9). Catalysed by enoyl-[acyl-carrier protein] reductase I: IB49_14495. Alternatively: Dodecanoyl-[acyl-carrier protein] + NADP+ <=> trans-Dodec-2-enoyl-[acp] + NADPH + H+ (R04725, EC 1.3.1.10, 1.3.1.104). Catalysed by enoyl-[acyl-carrier protein] reductase I: IB49_14495; enoyl-[acyl-carrier protein] reductase III: IB49_12935.
21) Dodecanoyl-[acyl-carrier protein] + Malonyl-[acyl-carrier protein] => 3-Oxotetradecanoyl-[acp]. Dodecanoyl-[acyl-carrier protein] + Malonyl-[acyl-carrier protein] <=> 3-Oxotetradecanoyl-[acp] + CO2 + Acyl-carrier protein (R04726, EC 2.3.1.179). Catalysed by 3-oxoacyl-[acyl-carrier-protein] synthase II: IB49_14345.
22) 3-Oxotetradecanoyl-[acp] => (3R)-3-Hydroxytetradecanoyl-[acyl-carrier protein]. (3R)-3-Hydroxytetradecanoyl-[acyl-carrier protein] + NADP+ <=> 3-Oxotetradecanoyl-[acp] + NADPH + H+ (R04566, EC 1.1.1.100). Catalysed by 3-oxoacyl-[acyl-carrier protein] reductase: IB49_00240, fabG, IB49_05745, IB49_15405, IB49_16180.
23) (3R)-3-Hydroxytetradecanoyl-[acyl-carrier protein] => trans-Tetradec-2-enoyl-[acp]. (3R)-3-Hydroxytetradecanoyl-[acyl-carrier protein] <=> trans-Tetradec-2-enoyl-[acp] + H2O (R04568, EC 4.2.1.59). Catalysed by 3-hydroxyacyl-[acyl-carrier-protein] dehydratase: IB49_09195.
24) trans-Tetradec-2-enoyl-[acp] => Tetradecanoyl-[acp]. Tetradecanoyl-[acp] + NAD+ <=> trans-Tetradec-2-enoyl-[acp] + NADH + H+ (R04966, EC 1.3.1.9). Catalysed by enoyl-[acyl-carrier protein] reductase I: IB49_14495. Alternatively: Tetradecanoyl-[acp] + NADP+ <=> trans-Tetradec-2-enoyl-[acp] + NADPH + H+ (R04967, EC 1.3.1.10, 1.3.1.104). Catalysed by enoyl-[acyl-carrier protein] reductase I: IB49_14495; enoyl-[acyl-carrier protein] reductase III: IB49_12935.
25) Tetradecanoyl-[acp] + Malonyl-[acyl-carrier protein] => 3-Oxohexadecanoyl-[acp]. Tetradecanoyl-[acp] + Malonyl-[acyl-carrier protein] <=> 3-Oxohexadecanoyl-[acp] + CO2 + Acyl-carrier protein (R04968, EC 2.3.1.179). Catalysed by 3-oxoacyl-[acyl-carrier-protein] synthase II: IB49_14345.
26) 3-Oxohexadecanoyl-[acp] => (3R)-3-Hydroxypalmitoyl-[acyl-carrier protein]. (3R)-3-Hydroxypalmitoyl-[acyl-carrier protein] + NADP+ <=> 3-Oxohexadecanoyl-[acp] + NADPH + H+ (R04543, EC 1.1.1.100). Catalysed by 3-oxoacyl-[acyl-carrier protein] reductase: IB49_00240, fabG, IB49_05745, IB49_15405, IB49_16180.
27) (3R)-3-Hydroxypalmitoyl-[acyl-carrier protein] => trans-Hexadec-2-enoyl-[acp]. (3R)-3-Hydroxypalmitoyl-[acyl-carrier protein] <=> trans-Hexadec-2-enoyl-[acp] + H2O (R04544, EC 4.2.1.59). Catalysed by 3-hydroxyacyl-[acyl-carrier-protein] dehydratase: IB49_09195.
28) trans-Hexadec-2-enoyl-[acp] => Hexadecanoyl-[acp]. Hexadecanoyl-[acp] + NAD+ <=> trans-Hexadec-2-enoyl-[acp] + NADH + H+ (R04969, EC 1.3.1.9). Catalysed by enoyl-[acyl-carrier protein] reductase I: IB49_14495. Alternatively: Hexadecanoyl-[acp] + NADP+ <=> trans-Hexadec-2-enoyl-[acp] + NADPH + H+ (R04970, EC 1.3.1.10, 1.3.1.104). Catalysed by enoyl-[acyl-carrier protein] reductase I: IB49_14495; enoyl-[acyl-carrier protein] reductase III: IB49_12935.

[Reaction sequence 2 (genes listed for only part of it)]
1) Palmitoyl-CoA => trans-Hexadec-2-enoyl-CoA. Palmitoyl-CoA + FAD <=> trans-Hexadec-2-enoyl-CoA + FADH2 (R01279, EC 1.3.8.7). Catalysed by acyl-CoA dehydrogenase: IB49_00235, IB49_05755, IB49_15415, IB49_16825.
2) trans-Hexadec-2-enoyl-CoA <=> (S)-3-Hydroxyhexadecanoyl-CoA. (S)-3-Hydroxyhexadecanoyl-CoA <=> trans-Hexadec-2-enoyl-CoA + H2O (R04738, EC 4.2.1.17). Catalysed by enoyl-CoA hydratase: IB49_05315.
3) (S)-3-Hydroxyhexadecanoyl-CoA <=> 3-Oxopalmitoyl-CoA. (S)-3-Hydroxyhexadecanoyl-CoA + NAD+ <=> 3-Oxopalmitoyl-CoA + NADH + H+ (R04737, EC 1.1.1.35). Catalysed by 3-hydroxyacyl-CoA dehydrogenase: IB49_12160.
4) 3-Oxopalmitoyl-CoA <=> Tetradecanoyl-CoA + Acetyl-CoA. Tetradecanoyl-CoA + Acetyl-CoA <=> CoA + 3-Oxopalmitoyl-CoA (R03991, EC 2.3.1.16). Catalysed by acetyl-CoA acyltransferase: IB49_05740, IB49_07135.
5) Tetradecanoyl-CoA => trans-Tetradec-2-enoyl-CoA. Tetradecanoyl-CoA + FAD <=> trans-Tetradec-2-enoyl-CoA + FADH2 (R03990, EC 1.3.8.7). Catalysed by acyl-CoA dehydrogenase: IB49_00235, IB49_05755, IB49_15415, IB49_16825.
6) trans-Tetradec-2-enoyl-CoA <=> (S)-3-Hydroxytetradecanoyl-CoA. (S)-3-Hydroxytetradecanoyl-CoA <=> trans-Tetradec-2-enoyl-CoA + H2O (R04740, EC 4.2.1.17). Catalysed by enoyl-CoA hydratase: IB49_05315.
7) (S)-3-Hydroxytetradecanoyl-CoA <=> 3-Oxotetradecanoyl-CoA. (S)-3-Hydroxytetradecanoyl-CoA + NAD+ <=> 3-Oxotetradecanoyl-CoA + NADH (R04739, EC 1.1.1.35). Catalysed by 3-hydroxyacyl-CoA dehydrogenase: IB49_12160.
8) 3-Oxotetradecanoyl-CoA <=> Lauroyl-CoA + Acetyl-CoA. Lauroyl-CoA + Acetyl-CoA <=> CoA + 3-Oxotetradecanoyl-CoA (R03858, EC 2.3.1.16). Catalysed by acetyl-CoA acyltransferase: IB49_05740, IB49_07135.
9) Lauroyl-CoA => 2-trans-Dodecenoyl-CoA. Lauroyl-CoA + FAD <=> 2-trans-Dodecenoyl-CoA + FADH2 (R03857, EC 1.3.8.7). Catalysed by acyl-CoA dehydrogenase: IB49_00235, IB49_05755, IB49_15415, IB49_16825.
10) 2-trans-Dodecenoyl-CoA <=> (S)-3-Hydroxydodecanoyl-CoA. (S)-3-Hydroxydodecanoyl-CoA <=> 2-trans-Dodecenoyl-CoA + H2O (R04170, EC 4.2.1.17). Catalysed by enoyl-CoA hydratase: IB49_05315.
11) (S)-3-Hydroxydodecanoyl-CoA <=> 3-Oxododecanoyl-CoA. (S)-3-Hydroxydodecanoyl-CoA + NAD+ <=> 3-Oxododecanoyl-CoA + NADH + H+ (R04741, EC 1.1.1.35). Catalysed by 3-hydroxyacyl-CoA dehydrogenase: IB49_12160.
12) 3-Oxododecanoyl-CoA <=> Decanoyl-CoA + Acetyl-CoA. Decanoyl-CoA + Acetyl-CoA <=> CoA + 3-Oxododecanoyl-CoA (R04742, EC 2.3.1.16). Catalysed by acetyl-CoA acyltransferase: IB49_05740, IB49_07135.
13) Decanoyl-CoA => trans-Dec-2-enoyl-CoA. Decanoyl-CoA + FAD <=> trans-Dec-2-enoyl-CoA + FADH2 (R04754, EC 1.3.8.7). Catalysed by acyl-CoA dehydrogenase: IB49_00235, IB49_05755, IB49_15415, IB49_16825.
14) trans-Dec-2-enoyl-CoA <=> (S)-Hydroxydecanoyl-CoA. (S)-Hydroxydecanoyl-CoA <=> trans-Dec-2-enoyl-CoA + H2O (R04744, EC 4.2.1.17). Catalysed by enoyl-CoA hydratase: IB49_05315.
15) (S)-Hydroxydecanoyl-CoA <=> 3-Oxodecanoyl-CoA. (S)-Hydroxydecanoyl-CoA + NAD+ <=> 3-Oxodecanoyl-CoA + NADH + H+ (R04743, EC 1.1.1.35). Catalysed by 3-hydroxyacyl-CoA dehydrogenase: IB49_12160.
16) 3-Oxodecanoyl-CoA <=> Octanoyl-CoA + Acetyl-CoA. Octanoyl-CoA + Acetyl-CoA <=> CoA + 3-Oxodecanoyl-CoA (R03778, EC 2.3.1.16). Catalysed by acetyl-CoA acyltransferase: IB49_05740, IB49_07135.
17) Octanoyl-CoA => trans-Oct-2-enoyl-CoA. Octanoyl-CoA + FAD <=> trans-Oct-2-enoyl-CoA + FADH2 (R03777, EC 1.3.8.7). Catalysed by acyl-CoA dehydrogenase: IB49_00235, IB49_05755, IB49_15415, IB49_16825.
18) trans-Oct-2-enoyl-CoA <=> (S)-3-Hydroxyoctanoyl-CoA. (S)-3-Hydroxyoctanoyl-CoA <=> trans-Oct-2-enoyl-CoA + H2O (R04746, EC 4.2.1.17). Catalysed by enoyl-CoA hydratase: IB49_05315.
19) (S)-3-Hydroxyoctanoyl-CoA <=> 3-Oxooctanoyl-CoA. (S)-3-Hydroxyoctanoyl-CoA + NAD+ <=> 3-Oxooctanoyl-CoA + NADH + H+ (R04745, EC 1.1.1.35). Catalysed by 3-hydroxyacyl-CoA dehydrogenase: IB49_12160.
20) 3-Oxooctanoyl-CoA <=> Hexanoyl-CoA + Acetyl-CoA. Hexanoyl-CoA + Acetyl-CoA <=> CoA + 3-Oxooctanoyl-CoA (R04747, EC 2.3.1.16). Catalysed by acetyl-CoA acyltransferase: IB49_05740, IB49_07135.
21) Hexanoyl-CoA => trans-Hex-2-enoyl-CoA. Hexanoyl-CoA + FAD <=> trans-Hex-2-enoyl-CoA + FADH2 (R04751, EC 1.3.8.1, 1.3.8.7). Catalysed by butyryl-CoA dehydrogenase: IB49_09520; acyl-CoA dehydrogenase: IB49_00235, IB49_05755, IB49_15415, IB49_16825.
22) trans-Hex-2-enoyl-CoA <=> (S)-Hydroxyhexanoyl-CoA. Reaction R04749.
23) (S)-Hydroxyhexanoyl-CoA <=> 3-Oxohexanoyl-CoA. (S)-Hydroxyhexanoyl-CoA + NAD+ <=> 3-Oxohexanoyl-CoA + NADH + H+ (R04748, EC 1.1.1.35). Catalysed by 3-hydroxyacyl-CoA dehydrogenase: IB49_12160.
24) 3-Oxohexanoyl-CoA <=> Butanoyl-CoA + Acetyl-CoA. Acetyl-CoA + Butanoyl-CoA <=> CoA + 3-Oxohexanoyl-CoA (R01177, EC 2.3.1.16, 2.3.1.9). Catalysed by acetyl-CoA C-acetyltransferase: IB49_00260, IB49_01860, IB49_09535; acetyl-CoA acyltransferase: IB49_05740, IB49_07135.
25) Butanoyl-CoA <=> Crotonoyl-CoA. Butanoyl-CoA + FAD <=> FADH2 + Crotonoyl-CoA (R01175, EC 1.3.8.1, 1.3.8.7). Catalysed by butyryl-CoA dehydrogenase: IB49_09520; acyl-CoA dehydrogenase: IB49_00235, IB49_05755, IB49_15415, IB49_16825.
26) Crotonoyl-CoA <=> (S)-3-Hydroxybutanoyl-CoA. (S)-3-Hydroxybutanoyl-CoA <=> Crotonoyl-CoA + H2O (R03026, EC 4.2.1.17). Catalysed by enoyl-CoA hydratase: IB49_05315.
27) (S)-3-Hydroxybutanoyl-CoA <=> Acetoacetyl-CoA. (S)-3-Hydroxybutanoyl-CoA + NAD+ <=> Acetoacetyl-CoA + NADH + H+ (R01975, EC 1.1.1.35). Catalysed by 3-hydroxyacyl-CoA dehydrogenase: IB49_12160.
28) Acetoacetyl-CoA <=> Acetyl-CoA. 2 Acetyl-CoA <=> CoA + Acetoacetyl-CoA (R00238, EC 2.3.1.16, 2.3.1.9). Catalysed by acetyl-CoA C-acetyltransferase: IB49_00260, IB49_01860, IB49_09535; acetyl-CoA acyltransferase: IB49_05740, IB49_07135.

[Reaction sequence 3 (genes listed for only part of it)]
1) Acetyl-CoA => Malonyl-CoA. ATP + Acetyl-CoA + HCO3- <=> ADP + Orthophosphate + Malonyl-CoA (R00742, EC 6.4.1.2). Catalysed by acetyl-CoA carboxylase, biotin carboxylase subunit: IB49_03790, IB49_18360; acetyl-CoA carboxylase carboxyl transferase subunit alpha: IB49_05590; acetyl-CoA carboxylase carboxyl transferase subunit beta: IB49_05595.
2) Malonyl-CoA => Malonyl-[acyl-carrier protein]. Malonyl-CoA + Acyl-carrier protein <=> CoA + Malonyl-[acyl-carrier protein] (R01626, EC 2.3.1.39). Catalysed by [acyl-carrier-protein] S-malonyltransferase: IB49_16175.
3) From the substrate of step 1: Acetyl-CoA => Acetyl-[acyl-carrier protein]. Reaction R01624.
4) Acetyl-[acyl-carrier protein] + Malonyl-[acyl-carrier protein] => Acetoacetyl-[acp]. Reaction R04355 (IB49_14345), as in step 1 of reaction sequence 1.
- Alternative to steps 3-4: Acetyl-CoA + Malonyl-[acyl-carrier protein] => Acetoacetyl-[acp]. Acetyl-CoA + Malonyl-[acyl-carrier protein] <=> Acetoacetyl-[acp] + CoA + CO2 (R10707, EC 2.3.1.180). Catalysed by 3-oxoacyl-[acyl-carrier-protein] synthase III: IB49_14340.

[Further reactions]
- Hexadecanoic acid => Palmitoyl-CoA. ATP + Hexadecanoic acid + CoA <=> AMP + Palmitoyl-CoA + Diphosphate (R01280, EC 6.2.1.3). Catalysed by long-chain-fatty-acid---CoA ligase: IB49_05325, IB49_05765, IB49_13605, IB49_15425.
- Hexadecanoyl-[acp] => 3-Oxostearoyl-[acp]. Hexadecanoyl-[acp] + Malonyl-[acyl-carrier protein] <=> 3-Oxostearoyl-[acp] + Acyl-carrier protein + CO2 (R07762, EC 2.3.1.179). Catalysed by 3-oxoacyl-[acyl-carrier-protein] synthase II: IB49_14345.
- 3-Oxostearoyl-[acp] => (3R)-3-Hydroxyoctadecanoyl-[acyl-carrier protein]. 3-Oxostearoyl-[acp] + NADPH + H+ <=> (3R)-3-Hydroxyoctadecanoyl-[acyl-carrier protein] + NADP+ (R07763, EC 1.1.1.100). Catalysed by 3-oxoacyl-[acyl-carrier protein] reductase: IB49_00240, fabG, IB49_05745, IB49_15405, IB49_16180.
- (3R)-3-Hydroxyoctadecanoyl-[acyl-carrier protein] => (2E)-Octadecenoyl-[acp]. (3R)-3-Hydroxyoctadecanoyl-[acyl-carrier protein] <=> (2E)-Octadecenoyl-[acp] + H2O (R07764, EC 2.3.1.-, 4.2.1.-). Catalysed by 3-hydroxyacyl-[acyl-carrier-protein] dehydratase: IB49_09195.
- (2E)-Octadecenoyl-[acp] => Octadecanoyl-[acyl-carrier protein]. (2E)-Octadecenoyl-[acp] + NADH + H+ <=> Octadecanoyl-[acyl-carrier protein] + NAD+ (R07765, EC 1.3.1.9). Catalysed by enoyl-[acyl-carrier protein] reductase I: IB49_14495.

The pathway described above: Fatty acid metabolism - Geobacillus sp. LC300
KEGG pathway gel01212
Class: Pathway map

[Modules complete in this genome]
- beta-Oxidation, acyl-CoA synthesis (M00086)
- Fatty acid biosynthesis, elongation (M00083)
- beta-Oxidation (M00087)
